Gut microbiome atlas model msp_0279: Retinol metabolism
Organism: Cloacibacillus porcorum (metagenomic species pangenome msp_0279)
4 reactions.
The model file names no subsystems; reactions are grouped by the subsystem or pathway that their identifiers have in BiGG, VMH, KEGG or MetaCyc, so a group may be only a fragment of its pathway.

1. retinol: NADP+ oxidoreductase (rxn11890), EC 1.1.1.-, 1.1.1.300
   NADPH + H+ + Retinal → NADP + Retinol  (cytosol)

2. phosphatidylcholine:retinol O-acyltransferase (rxn11897), EC 2.3.1.135
   Retinol + Lecithin ⇌ 3-Lysolecithin + Retinyl ester  (cytosol)

3. phosphatidylcholine:retinol O-acyltransferase (rxn11899), EC 2.3.1.135
   11-cis-Retinol + Palmitoylphosphatidylcholine ⇌ 11-cis-Retinyl palmitate + 3-Lysolecithin  (cytosol)

4. rxn11894, EC 1.1.1.-
   NADP + 9-cis-Retinol ⇌ NADPH + H+ + 9-cis-Retinal  (cytosol)